Nicotinate and nicotinamide metabolism in Mycoplasmopsis pulmonis UAB CTIP
Subsystem of Mycoplasma_pulmonis_UAB_CTIP_SEED_model (yw595/SEED), a genome-scale metabolic model of Mycoplasmopsis pulmonis UAB CTIP. It holds 9 reactions and 4 genes.
The model file names no subsystems; reactions are grouped by the subsystem or pathway that their identifiers have in BiGG, VMH, KEGG or MetaCyc, so a group may be only a fragment of its pathway.

- ATP + Nicotinamide ribonucleotide ⇌ NAD + PPi in the cytosol. ATP:nicotinamide-nucleotide adenylyltransferase (EC 2.7.7.18), encoded by peg.335.
- H2O + Nicotinamide ribonucleotide → Phosphate + H+ + N-Ribosylnicotinamide in the cytosol. Nicotinamide ribonucleotide phosphohydrolase (EC 3.1.3.5), encoded by peg.55.
- Phosphate + N-Ribosylnicotinamide ⇌ Nicotinamide + Ribose 1-phosphate in the cytosol. N-Ribosylnicotinamide:orthophosphate ribosyltransferase (EC 2.4.2.1), encoded by peg.645.
- Phosphate + Nicotinate D-ribonucleoside ⇌ Niacin + Ribose 1-phosphate in the cytosol. Nicotinate D-ribonucleoside:orthophosphate ribosyltransferase (EC 2.4.2.1), encoded by peg.645.
- ATP + NAD ⇌ NADP + ADP in the cytosol. ATP:NAD+ 2'-phosphotransferase (EC 2.7.1.23), encoded by GAPFILLING.
- O2 + L-Aspartate → H2O2 + H+ + Iminoaspartate in the cytosol. L-aspartate oxidase (EC 1.4.3.16), encoded by GAPFILLING.
- Glycerone-phosphate + Iminoaspartate → 2 H2O + Phosphate + H+ + Quinolinate in the cytosol. quinolinate synthase (EC 2.5.1.72), encoded by GAPFILLING.
- 2 H+ + PRPP + Quinolinate → CO2 + PPi + Nicotinate ribonucleotide in the cytosol. Nicotinate-nucleotide:pyrophosphate phosphoribosyltransferase (EC 2.4.2.19), encoded by GAPFILLING.
- H2O + Nicotinate ribonucleotide → Phosphate + H+ + Nicotinate D-ribonucleoside in the cytosol. Nicotinate D-ribonucleotide phosphohydrolase (EC 3.1.3.5), encoded by peg.55.

Genes: peg.55, peg.335, peg.645, GAPFILLING